AGORA2 Campylobacter jejuni subsp jejuni LMG 9872: Galactose metabolism
Organism: Campylobacter jejuni subsp jejuni LMG 9872
3 reactions and 9 genes.

1. 2-dehydro-3-deoxy-6-phosphogalactonate aldolase (DDPGALA), EC 4.1.2.21
   2-Dehydro-3-deoxy-D-galactonate 6-phosphate <-> Glyceraldehyde 3-phosphate + Pyruvate  (cytosol)
   Genes: CJE89_RS02460 or WP_004315486.1 or WP_002934003.1 or WP_002779270.1

2. UTP-Glucose-1-Phosphate Uridylyltransferase (GALU), EC 2.7.7.9
   D-Glucose 1-phosphate + H+ + UTP <-> Diphosphate + UDPglucose  (cytosol)
   Genes: WP_002932627.1 or CJE89_RS06385

3. UDPglucose 4-Epimerase (UDPG4E), EC 5.1.3.2
   UDPglucose <-> UDP-D-galactose(2-)  (cytosol)
   Genes: CJE89_RS06290 or CJE89_RS00790 or WP_002891881.1

Genes: CJE89_RS02460, WP_004315486.1, WP_002934003.1, WP_002779270.1, WP_002932627.1, CJE89_RS06385, CJE89_RS06290, CJE89_RS00790, WP_002891881.1